Pathway: Pyrimidine metabolism - Bacillus thuringiensis MC28
KEGG pathway btm00240
Organism: Bacillus thuringiensis MC28 (Prokaryotes > Bacteria > Bacilli > Bacillus)
Derived from the reference map by orthology, which does not show that the pathway is active here.
Class: Metabolism > Nucleotide metabolism

Pyrimidine ribonucleotide biosynthesis, UMP => UDP/UTP,CDP/CTP (module M00052, complete in this genome):
1) UMP <=> UDP. ATP + UMP <=> ADP + UDP (R00158, EC 2.7.4.22). Catalysed by uridylate kinase: MC28_0988, pyrH (MC28_3048).
2) UDP <=> UTP. ATP + UDP <=> ADP + UTP (R00156, EC 2.7.4.6). Catalysed by nucleoside-diphosphate kinase: ndk (MC28_0749).
3) UTP => CTP. ATP + UTP + Ammonia <=> ADP + Orthophosphate + CTP (R00571, EC 6.3.4.2). Catalysed by CTP synthase: pyrG (MC28_4574). Alternatively: ATP + UTP + L-Glutamine + H2O <=> ADP + Orthophosphate + CTP + L-Glutamate (R00573, EC 6.3.4.2). Catalysed by CTP synthase: pyrG.
4) CTP <=> CDP. ATP + CDP <=> ADP + CTP (R00570, EC 2.7.4.6). Catalysed by nucleoside-diphosphate kinase: ndk.

De novo pyrimidine biosynthesis, glutamine (+ PRPP) => UMP (module M00051, partly present):
1) L-Glutamine => Carbamoyl phosphate. 2 ATP + L-Glutamine + HCO3- + H2O <=> 2 ADP + Orthophosphate + L-Glutamate + Carbamoyl phosphate (R00575, EC 6.3.5.5). Catalysed by carbamoyl-phosphate synthase large subunit: carB (MC28_3109), MC28_2848; carbamoyl-phosphate synthase small subunit: carA (MC28_3110).
2) Carbamoyl phosphate => N-Carbamoyl-L-aspartate. Carbamoyl phosphate + L-Aspartate <=> Orthophosphate + N-Carbamoyl-L-aspartate (R01397, EC 2.1.3.2). Catalysed by aspartate carbamoyltransferase catalytic subunit: pyrB (MC28_3112).
3) N-Carbamoyl-L-aspartate <=> (S)-Dihydroorotate. (S)-Dihydroorotate + H2O <=> N-Carbamoyl-L-aspartate (R01993, EC 3.5.2.3). Catalysed by dihydroorotase: pyrC (MC28_3111), MC28_4137.
4) (S)-Dihydroorotate <=> Orotate. (S)-Dihydroorotate + NAD+ <=> Orotate + H+ + NADH (R01869, EC 1.3.1.14). Catalysed by dihydroorotate dehydrogenase electron transfer subunit: pyrK (MC28_3108); dihydroorotate dehydrogenase (NAD+) catalytic subunit: pyrD (MC28_3107).
5) Orotate + 5-Phospho-alpha-D-ribose 1-diphosphate <=> Orotidine 5'-phosphate. Orotidine 5'-phosphate + Diphosphate <=> Orotate + 5-Phospho-alpha-D-ribose 1-diphosphate (R01870, EC 2.4.2.10). Catalysed by orotate phosphoribosyltransferase: pyrE (MC28_3105).
6) Orotidine 5'-phosphate => UMP. Orotidine 5'-phosphate <=> UMP + CO2 (R00965, EC 4.1.1.23). Catalysed by orotidine-5'-phosphate decarboxylase: pyrF (MC28_3106).

Pyrimidine deoxyribonucleotide biosynthesis, UDP => dTTP (module M00938, partly present):
1) UDP => dUDP. dUDP + Thioredoxin disulfide + H2O <=> Thioredoxin + UDP (R02018, EC 1.17.4.1). Catalysed by ribonucleoside-diphosphate reductase beta chain: MC28_0584.
2) dUDP <=> dUTP. ATP + dUDP <=> ADP + dUTP (R02331, EC 2.7.4.6). Catalysed by nucleoside-diphosphate kinase: ndk.
3) dUTP => dUMP. dUTP + H2O <=> dUMP + Diphosphate (R02100, EC 3.6.1.23). Catalysed by dUTP diphosphatase: MC28_G226.
4) dUMP => dTMP. dUMP + 5,10-Methylenetetrahydrofolate <=> Dihydrofolate + dTMP (R02101, EC 2.1.1.45). Catalysed by thymidylate synthase: thyA (MC28_1411).
5) dTMP => dTDP. ATP + dTMP <=> ADP + dTDP (R02094, EC 2.7.4.9). Catalysed by dTMP kinase: tmk (MC28_4745).
6) dTDP <=> dTTP. ATP + dTDP <=> ADP + dTTP (R02093, EC 2.7.4.6). Catalysed by nucleoside-diphosphate kinase: ndk.

Deoxyribonucleotide biosynthesis, ADP/GDP/CDP/UDP => dATP/dGTP/dCTP/dUTP (module M00053, partly present):
1) ADP => dADP. dADP + Thioredoxin disulfide + H2O <=> Thioredoxin + ADP (R02017, EC 1.17.4.1). Catalysed by ribonucleoside-diphosphate reductase beta chain: MC28_0584.
2) dADP => dATP. ATP + dADP <=> ADP + dATP (R01137, EC 2.7.4.6). Catalysed by nucleoside-diphosphate kinase: ndk.
3) New starting compound: GDP => dGDP. dGDP + Thioredoxin disulfide + H2O <=> GDP + Thioredoxin (R02019, EC 1.17.4.1). Catalysed by ribonucleoside-diphosphate reductase beta chain: MC28_0584.
4) dGDP => dGTP. ATP + dGDP <=> ADP + dGTP (R01857, EC 2.7.4.6). Catalysed by nucleoside-diphosphate kinase: ndk.
5) New starting compound: CDP => dCDP. dCDP + Thioredoxin disulfide + H2O <=> Thioredoxin + CDP (R02024, EC 1.17.4.1). Catalysed by ribonucleoside-diphosphate reductase beta chain: MC28_0584.
6) dCDP <=> dCTP. ATP + dCDP <=> ADP + dCTP (R02326, EC 2.7.4.6). Catalysed by nucleoside-diphosphate kinase: ndk.
7) New starting compound: UDP => dUDP. Reaction R02018 (MC28_0584), as in step 1 of module M00938.
8) dUDP <=> dUTP. Reaction R02331 (ndk), as in step 2 of module M00938.

Further reactions:
- Uracil => UMP. UMP + Diphosphate <=> Uracil + 5-Phospho-alpha-D-ribose 1-diphosphate (R00966, EC 2.4.2.9). Catalysed by uracil phosphoribosyltransferase: upp (MC28_4552); pyrimidine operon attenuation protein / uracil phosphoribosyltransferase: pyrR (MC28_3114).
- UMP => Uridine. UMP + H2O <=> Uridine + Orthophosphate (R00963, EC 3.1.3.5). Catalysed by 5'-nucleotidase: MC28_3393, MC28_4242; 5'-nucleotidase / UDP-sugar diphosphatase: MC28_2298.
- Uridine => UMP. ATP + Uridine <=> ADP + UMP (R00964, EC 2.7.1.48). Catalysed by uridine kinase: MC28_2399, udk (MC28_3671), MC28_2195, MC28_2246.
- Uridine => UMP. UTP + Uridine <=> UDP + UMP (R00967). Catalysed by uridine kinase: MC28_2399, udk, MC28_2195, MC28_2246.
- Uridine => UMP. GTP + Uridine <=> GDP + UMP (R00968, EC 2.7.1.48). Catalysed by uridine kinase: MC28_2399, udk, MC28_2195, MC28_2246.
- Uridine => UMP. ITP + Uridine <=> IDP + UMP (R00970). Catalysed by uridine kinase: MC28_2399, udk, MC28_2195, MC28_2246.
- Uridine <=> Uracil. Uridine + Orthophosphate <=> Uracil + alpha-D-Ribose 1-phosphate (R01876, EC 2.4.2.2). Catalysed by pyrimidine-nucleoside phosphorylase: pdp (MC28_1067), pdp (MC28_3378).
- Uridine => UMP. dGTP + Uridine <=> dGDP + UMP (R01880). Catalysed by uridine kinase: MC28_2399, udk, MC28_2195, MC28_2246.
- Uridine => UMP. dTTP + Uridine <=> dTDP + UMP (R02097). Catalysed by uridine kinase: MC28_2399, udk, MC28_2195, MC28_2246.
- Uridine => UMP. dCTP + Uridine <=> dCDP + UMP (R02327). Catalysed by uridine kinase: MC28_2399, udk, MC28_2195, MC28_2246.
- Uridine => UMP. dUTP + Uridine <=> dUDP + UMP (R02332). Catalysed by uridine kinase: MC28_2399, udk, MC28_2195, MC28_2246.
- dUMP => dUDP. ATP + dUMP <=> ADP + dUDP (R02098, EC 2.7.4.9). Catalysed by dTMP kinase: tmk.
- dUMP => Deoxyuridine. dUMP + H2O <=> Deoxyuridine + Orthophosphate (R02102, EC 3.1.3.5). Catalysed by 5'-nucleotidase: MC28_3393, MC28_4242; 5'-nucleotidase / UDP-sugar diphosphatase: MC28_2298.
- Deoxyuridine => dUMP. ATP + Deoxyuridine <=> ADP + dUMP (R02099, EC 2.7.1.21). Catalysed by thymidine kinase: tdk (MC28_4567).
- Deoxyuridine <=> Uracil. Deoxyuridine + Orthophosphate <=> Uracil + 2-Deoxy-D-ribose 1-phosphate (R02484, EC 2.4.2.2). Catalysed by pyrimidine-nucleoside phosphorylase: pdp.
- dTMP => Thymidine. dTMP + H2O <=> Thymidine + Orthophosphate (R01569, EC 3.1.3.5). Catalysed by 5'-nucleotidase: MC28_3393, MC28_4242; 5'-nucleotidase / UDP-sugar diphosphatase: MC28_2298.
- Thymidine => dTMP. ATP + Thymidine <=> ADP + dTMP (R01567, EC 2.7.1.21). Catalysed by thymidine kinase: tdk.
- Thymidine <=> Thymine + 2-Deoxy-D-ribose 1-phosphate. Thymidine + Orthophosphate <=> Thymine + 2-Deoxy-D-ribose 1-phosphate (R01570, EC 2.4.2.2). Catalysed by pyrimidine-nucleoside phosphorylase: pdp.
- dTTP => dTMP. dTTP + H2O <=> dTMP + Diphosphate (R11323, EC 3.6.1.-). Catalysed by nucleoside triphosphate pyrophosphatase: maf (MC28_3746).
- UTP => UMP. UTP + H2O <=> UMP + Diphosphate (R00662, EC 3.6.1.-). Catalysed by nucleoside triphosphate pyrophosphatase: maf.
- UTP => dUTP. UTP + Formate <=> dUTP + CO2 + H2O (R11635, EC 1.1.98.6). Catalysed by ribonucleoside-triphosphate reductase (formate): MC28_2752, MC28_F050.
- CTP => CMP. CTP + H2O <=> CMP + Diphosphate (R00515, EC 3.6.1.-). Catalysed by nucleoside triphosphate pyrophosphatase: maf.
- Cytosine <=> Cytidine. Cytidine + Orthophosphate <=> Cytosine + alpha-D-Ribose 1-phosphate (R02296, EC 2.4.2.2). Catalysed by pyrimidine-nucleoside phosphorylase: pdp.
- Cytidine => CMP. ATP + Cytidine <=> ADP + CMP (R00513, EC 2.7.1.48). Catalysed by uridine kinase: MC28_2399, udk, MC28_2195, MC28_2246.
- CMP => Cytidine. CMP + H2O <=> Cytidine + Orthophosphate (R00511, EC 3.1.3.5). Catalysed by 5'-nucleotidase: MC28_3393, MC28_4242; 5'-nucleotidase / UDP-sugar diphosphatase: MC28_2298.
- Cytidine => CMP. UTP + Cytidine <=> UDP + CMP (R00516). Catalysed by uridine kinase: MC28_2399, udk, MC28_2195, MC28_2246.
- CMP <=> CDP. ATP + CMP <=> ADP + CDP (R00512, EC 2.7.4.25). Catalysed by CMP/dCMP kinase: cmk (MC28_0731).
- dCMP => dUMP. dCMP + H2O <=> dUMP + Ammonia (R01663, EC 3.5.4.12). Catalysed by dCMP deaminase: MC28_3618.
- dCMP => Deoxycytidine. dCMP + H2O <=> Deoxycytidine + Orthophosphate (R01664, EC 3.1.3.5). Catalysed by 5'-nucleotidase: MC28_3393, MC28_4242; 5'-nucleotidase / UDP-sugar diphosphatase: MC28_2298.
- Deoxycytidine => dCMP. ATP + Deoxycytidine <=> ADP + dCMP (R01666, EC 2.7.1.74). Catalysed by deoxyadenosine/deoxycytidine kinase: MC28_4734.
- dCMP <=> dCDP. ATP + dCMP <=> ADP + dCDP (R01665, EC 2.7.4.25). Catalysed by CMP/dCMP kinase: cmk.
- 2'-Deoxy-5-hydroxymethylcytidine-5'-diphosphate => 2'-Deoxy-5-hydroxymethylcytidine-5'-triphosphate. 2'-Deoxy-5-hydroxymethylcytidine-5'-diphosphate + ATP <=> 2'-Deoxy-5-hydroxymethylcytidine-5'-triphosphate + ADP (R00139, EC 2.7.4.6). Catalysed by nucleoside-diphosphate kinase: ndk.
- Deoxycytidine => Deoxyuridine. Deoxycytidine + H2O <=> Deoxyuridine + Ammonia (R02485, EC 3.5.4.5). Catalysed by cytidine deaminase: MC28_1068, MC28_3592.
- Cytidine => CMP. GTP + Cytidine <=> GDP + CMP (R00517, EC 2.7.1.48). Catalysed by uridine kinase: MC28_2399, udk, MC28_2195, MC28_2246.
- Cytidine => CMP. dATP + Cytidine <=> dADP + CMP (R01548). Catalysed by uridine kinase: MC28_2399, udk, MC28_2195, MC28_2246.
- Cytidine => Uridine. Cytidine + H2O <=> Uridine + Ammonia (R01878, EC 3.5.4.5). Catalysed by cytidine deaminase: MC28_1068, MC28_3592.
- Cytidine => CMP. dGTP + Cytidine <=> dGDP + CMP (R02091). Catalysed by uridine kinase: MC28_2399, udk, MC28_2195, MC28_2246.
- Cytidine => CMP. dCTP + Cytidine <=> dCDP + CMP (R02371). Catalysed by uridine kinase: MC28_2399, udk, MC28_2195, MC28_2246.
- Cytidine => CMP. dUTP + Cytidine <=> dUDP + CMP (R02372). Catalysed by uridine kinase: MC28_2399, udk, MC28_2195, MC28_2246.
- CTP => dCTP. CTP + Formate <=> dCTP + CO2 + H2O (R11636, EC 1.1.98.6). Catalysed by ribonucleoside-triphosphate reductase (formate): MC28_2752, MC28_F050.
- 2',3'-Cyclic UMP => 3'-UMP. 2',3'-Cyclic UMP + H2O <=> 3'-UMP (R03538, EC 3.1.4.16). Catalysed by 2',3'-cyclic-nucleotide 2'-phosphodiesterase / 3'-nucleotidase: MC28_1931, MC28_2832, MC28_3415; 2',3'-cyclic-nucleotide 2'-phosphodiesterase: MC28_2946.
- 3'-UMP => Uridine. 3'-UMP + H2O <=> Uridine + Orthophosphate (R01877, EC 3.1.3.6). Catalysed by 2',3'-cyclic-nucleotide 2'-phosphodiesterase / 3'-nucleotidase: MC28_1931, MC28_2832, MC28_3415.
- 2',3'-Cyclic CMP => 3'-CMP. 2',3'-Cyclic CMP + H2O <=> 3'-CMP (R03929, EC 3.1.4.16). Catalysed by 2',3'-cyclic-nucleotide 2'-phosphodiesterase / 3'-nucleotidase: MC28_1931, MC28_2832, MC28_3415; 2',3'-cyclic-nucleotide 2'-phosphodiesterase: MC28_2946.
- 3'-CMP => Cytidine. 3'-CMP + H2O <=> Cytidine + Orthophosphate (R02370, EC 3.1.3.6). Catalysed by 2',3'-cyclic-nucleotide 2'-phosphodiesterase / 3'-nucleotidase: MC28_1931, MC28_2832, MC28_3415.

Compounds on the reference map, across all species:
UDP; DNA; RNA; CMP; CTP; L-Glutamine; UTP; Urea; beta-Alanine; UMP; Uracil; CDP; 5-Phospho-alpha-D-ribose 1-diphosphate; Carbamoyl phosphate; Thymine; Thymidine; 3-Oxopropanoate; dCMP; Orotate; Uridine; (S)-Dihydroorotate; dTDP; dTMP; dUMP; Cytosine; Malonate; 5,6-Dihydrouracil; N-Carbamoyl-L-aspartate; dCTP; dTTP; dUTP; Cytidine; Deoxyuridine; 2-Deoxy-D-ribose 1-phosphate; dCDP; Barbiturate; Deoxycytidine; 3',5'-Cyclic CMP; 3-Hydroxypropanoate; Orotidine 5'-phosphate; Pseudouridine 5'-phosphate; (R)-3-Amino-2-methylpropanoate; dUDP; 3'-UMP; Carbamate; Pseudouridine; Methylmalonate; 2',3'-Cyclic CMP; 2',3'-Cyclic UMP; 5-Methylcytosine; 3-Ureidopropionate; 5-Hydroxymethyldeoxycytidylate; 5-Methylbarbiturate; 3'-CMP; P1,P4-Bis(5'-uridyl) tetraphosphate; 2'-Deoxy-5-hydroxymethylcytidine-5'-diphosphate; 2'-Deoxy-5-hydroxymethylcytidine-5'-triphosphate; 3-Oxo-3-ureidopropanoate; (Z)-3-Ureidoacrylate peracid; (Z)-3-Peroxyaminoacrylate; Aminoacrylate; Ureidoacrylate; 3-Oxo-3-ureidoisobutyrate; (R)-5,6-Dihydrothymine; (R)-3-Ureidoisobutyrate; 3',5'-Cyclic UMP

Modules complete in this genome:
- Pyrimidine ribonucleotide biosynthesis, UMP => UDP/UTP,CDP/CTP (M00052)

Related pathways:
- Pentose phosphate pathway; Arginine biosynthesis; Alanine, aspartate and glutamate metabolism; Valine, leucine and isoleucine degradation; beta-Alanine metabolism
